Pathway: Biosynthesis of cofactors - Ectopseudomonas toyotomiensis (part 2 of 2)
KEGG pathway pty01240
Organism: Ectopseudomonas toyotomiensis (Prokaryotes > Bacteria > other Gammaproteobacteria > Ectopseudomonas)
Genes are placed on KEGG's reference pathway by orthology. The organism may not use every step.

[Lipoic acid biosynthesis, plants and bacteria, octanoyl-ACP => dihydrolipoyl-E2/H (module M00881, complete in this genome)]
2. [Lipoyl-carrier protein E2]-N6-octanoyl-L-lysine => Enzyme N6-(dihydrolipoyl)lysine. [Lipoyl-carrier protein E2]-N6-octanoyl-L-lysine + [Fe-S] cluster scaffold protein carrying a [4Fe-4S]2+ cluster + 2 S-Adenosyl-L-methionine + 2 Reduced [2Fe-2S] ferredoxin + 8 H+ <=> Enzyme N6-(dihydrolipoyl)lysine + [Fe-S] cluster scaffold protein + 2 Hydrogen sulfide + 4 Fe2+ + 2 L-Methionine + 2 5'-Deoxyadenosine + 2 Oxidized [2Fe-2S] ferredoxin (R12423, EC 2.8.1.8). Catalysed by lipoyl synthase: lipA (JWV26_06010).
3. From the substrate of step 1: Octanoyl-[acp] => [Glycine cleavage system H]-N6-octanoyl-L-lysine. Octanoyl-[acp] + Glycine cleavage system H <=> [Glycine cleavage system H]-N6-octanoyl-L-lysine + Acyl-carrier protein (R12428, EC 2.3.1.181). Catalysed by lipoyl(octanoyl) transferase: lipB.
4. [Glycine cleavage system H]-N6-octanoyl-L-lysine => Dihydrolipoylprotein. [Glycine cleavage system H]-N6-octanoyl-L-lysine + [Fe-S] cluster scaffold protein carrying a [4Fe-4S]2+ cluster + 2 S-Adenosyl-L-methionine + 2 Reduced [2Fe-2S] ferredoxin + 8 H+ <=> Dihydrolipoylprotein + [Fe-S] cluster scaffold protein + 2 Hydrogen sulfide + 4 Fe2+ + 2 L-Methionine + 2 5'-Deoxyadenosine + 2 Oxidized [2Fe-2S] ferredoxin (R12424, EC 2.8.1.8). Catalysed by lipoyl synthase: lipA.

[Glutathione biosynthesis, glutamate => glutathione (module M00118, complete in this genome)]
1. L-Glutamate => gamma-L-Glutamyl-L-cysteine. ATP + L-Glutamate + L-Cysteine <=> ADP + Orthophosphate + gamma-L-Glutamyl-L-cysteine (R00894, EC 6.3.2.2). Catalysed by glutamate---cysteine ligase: JWV26_12520.
2. gamma-L-Glutamyl-L-cysteine => Glutathione. ATP + gamma-L-Glutamyl-L-cysteine + Glycine <=> ADP + Orthophosphate + Glutathione (R00497, EC 6.3.2.3). Catalysed by glutathione synthase: gshB (JWV26_12740).

[Cobalamin biosynthesis, aerobic, uroporphyrinogen III => precorrin 2 => cobyrinate a,c-diamide (module M00925, partly present)]
1. Uroporphyrinogen III => Precorrin 2. Reaction R03194 (cobA, JWV26_12110), as in step 6 of module M00846.
2. Precorrin 2 => Precorrin 3A. S-Adenosyl-L-methionine + Precorrin 2 <=> S-Adenosyl-L-homocysteine + Precorrin 3A + H+ (R03948, EC 2.1.1.130). Catalysed by precorrin-2/cobalt-factor-2 C20-methyltransferase: JWV26_09780.
3. Precorrin 3A => Precorrin 3B. Precorrin 3A + Oxygen + NADH + H+ <=> Precorrin 3B + NAD+ + H2O (R05217, EC 1.14.13.83). Catalysed by precorrin-3B synthase: cobG (JWV26_09770).
4. Precorrin 3B => Precorrin 4. S-Adenosyl-L-methionine + Precorrin 3B <=> S-Adenosyl-L-homocysteine + Precorrin 4 (R05180, EC 2.1.1.131). Catalysed by cobalt-precorrin 5A hydrolase / cobalt-factor III methyltransferase / precorrin-3B C17-methyltransferase: cobJ (JWV26_09785).
5. Precorrin 4 => Precorrin 5. S-Adenosyl-L-methionine + Precorrin 4 <=> S-Adenosyl-L-homocysteine + Precorrin 5 (R05181, EC 2.1.1.133). Catalysed by precorrin-4/cobalt-precorrin-4 C11-methyltransferase: cobM (JWV26_09880).
6. Precorrin 5 => Precorrin 6X. Precorrin 6X + Acetate + S-Adenosyl-L-homocysteine <=> Precorrin 5 + S-Adenosyl-L-methionine + H2O (R05219, EC 2.1.1.152). Catalysed by precorrin-6A synthase: JWV26_09850.
7. Precorrin 6X => Precorrin 6Y. Precorrin 6Y + NADP+ <=> Precorrin 6X + NADPH + H+ (R05150, EC 1.3.1.54). Catalysed by precorrin-6A/cobalt-precorrin-6A reductase: JWV26_09760.
8. Precorrin 6Y => Precorrin 8X. 2 S-Adenosyl-L-methionine + Precorrin 6Y <=> 2 S-Adenosyl-L-homocysteine + Precorrin 8X + CO2 (R05149, EC 2.1.1.132). Catalysed by precorrin-6B C5,15-methyltransferase / cobalt-precorrin-6B C5,C15-methyltransferase: cbiE (JWV26_09765).
9. Precorrin 8X <=> Hydrogenobyrinate (R05177, EC 5.4.99.61). Catalysed by precorrin-8X/cobalt-precorrin-8 methylmutase: JWV26_09775.
10. Hydrogenobyrinate => Hydrogenobyrinate a,c diamide. Hydrogenobyrinate + 2 L-Glutamine + 2 ATP + 2 H2O <=> Hydrogenobyrinate a,c diamide + 2 Orthophosphate + 2 L-Glutamate + 2 ADP (R05224, EC 6.3.5.9). Catalysed by cobyrinic acid a,c-diamide synthase: JWV26_19590.
11. Hydrogenobyrinate a,c diamide => Cob(II)yrinate a,c diamide. Hydrogenobyrinate a,c diamide + Cobalt ion + ATP + H2O <=> Cob(II)yrinate a,c diamide + Orthophosphate + ADP + H+ (R05227, EC 6.6.1.2). Catalysed by cobaltochelatase CobN: cobN (JWV26_09865), cobN (JWV26_23950).

[Cobalamin biosynthesis, anaerobic, uroporphyrinogen III => sirohydrochlorin => cobyrinate a,c-diamide (module M00924, partly present)]
1. Uroporphyrinogen III => Precorrin 2. Reaction R03194 (cobA, JWV26_12110), as in step 6 of module M00846.
2. Precorrin 2 => Sirohydrochlorin. Reaction R03947 (cobA), as in step 7 of module M00846.
3. Sirohydrochlorin => Cobalt-sirohydrochlorin. Reaction R05807. No gene is listed for this step.
4. Cobalt-sirohydrochlorin => Cobalt-factor III. Cobalt-sirohydrochlorin + S-Adenosyl-L-methionine <=> Cobalt-factor III + S-Adenosyl-L-homocysteine (R05808, EC 2.1.1.151). Catalysed by precorrin-2/cobalt-factor-2 C20-methyltransferase: JWV26_09780.
5. Cobalt-factor III => Cobalt-precorrin 4. S-Adenosyl-L-methionine + Cobalt-factor III + Reduced acceptor <=> S-Adenosyl-L-homocysteine + Cobalt-precorrin 4 + Acceptor (R11580, EC 2.1.1.272). Catalysed by cobalt-precorrin 5A hydrolase / cobalt-factor III methyltransferase / precorrin-3B C17-methyltransferase: cobJ.
6. Cobalt-precorrin 4 => Cobalt-precorrin 5A. Cobalt-precorrin 4 + S-Adenosyl-L-methionine <=> Cobalt-precorrin 5A + S-Adenosyl-L-homocysteine (R05810, EC 2.1.1.271). Catalysed by precorrin-4/cobalt-precorrin-4 C11-methyltransferase: cobM.
7. Cobalt-precorrin 5A => Cobalt-precorrin 5B. Cobalt-precorrin 5A + H2O <=> Cobalt-precorrin 5B + Acetaldehyde (R07772, EC 3.7.1.12). Catalysed by cobalt-precorrin 5A hydrolase: JWV26_09875; cobalt-precorrin 5A hydrolase / cobalt-factor III methyltransferase / precorrin-3B C17-methyltransferase: cobJ.
8. Cobalt-precorrin 5B => Cobalt-precorrin 6. Reaction R07773. No gene is listed for this step.
9. Cobalt-precorrin 6 => Cobalt-dihydro-precorrin 6. Cobalt-precorrin 6 + NADH + H+ <=> Cobalt-dihydro-precorrin 6 + NAD+ (R05812, EC 1.3.1.106). Catalysed by precorrin-6A/cobalt-precorrin-6A reductase: JWV26_09760.
10. Cobalt-dihydro-precorrin 6 => Cobalt-precorrin 7. Cobalt-dihydro-precorrin 6 + S-Adenosyl-L-methionine <=> Cobalt-precorrin 7 + S-Adenosyl-L-homocysteine + CO2 (R07774, EC 2.1.1.196). Catalysed by precorrin-6B C5,15-methyltransferase / cobalt-precorrin-6B C5,C15-methyltransferase: cbiE.
11. Cobalt-precorrin 7 => Cobalt-precorrin 8. Cobalt-precorrin 7 + S-Adenosyl-L-methionine <=> Cobalt-precorrin 8 + S-Adenosyl-L-homocysteine (R07775, EC 2.1.1.289). Catalysed by precorrin-6B C5,15-methyltransferase / cobalt-precorrin-6B C5,C15-methyltransferase: cbiE.
12. Cobalt-precorrin 8 <=> Cobyrinate (R05814, EC 5.4.99.60). Catalysed by precorrin-8X/cobalt-precorrin-8 methylmutase: JWV26_09775.
13. Cobyrinate => Cob(II)yrinate a,c diamide. Cobyrinate + 2 L-Glutamine + 2 ATP + 2 H2O <=> Cob(II)yrinate a,c diamide + 2 L-Glutamate + 2 ADP + 2 Orthophosphate (R05815, EC 6.3.5.11). Catalysed by cobyrinic acid a,c-diamide synthase: JWV26_19590.

[Tetrahydrofolate biosynthesis, mediated by ribA and trpF, GTP => THF (module M00840, partly present)]
1. GTP => 2,5-Diamino-6-(5-phospho-D-ribosylamino)pyrimidin-4(3H)-one. Reaction R00425 (ribA, JWV26_06560), as in step 1 of module M00125.
2. 2,5-Diamino-6-(5-phospho-D-ribosylamino)pyrimidin-4(3H)-one => Dihydroneopterin phosphate. Reaction R11072. No gene is listed for this step.
3. Dihydroneopterin phosphate => 7,8-Dihydroneopterin. Reaction R04621. No gene is listed for this step.
4. 7,8-Dihydroneopterin => 6-(Hydroxymethyl)-7,8-dihydropterin. 7,8-Dihydroneopterin <=> Glycolaldehyde + 6-(Hydroxymethyl)-7,8-dihydropterin (R03504, EC 4.1.2.25). Catalysed by 7,8-dihydroneopterin aldolase/epimerase/oxygenase: folB (JWV26_07205).
5. 6-(Hydroxymethyl)-7,8-dihydropterin => 6-Hydroxymethyl-7,8-dihydropterin diphosphate. ATP + 6-(Hydroxymethyl)-7,8-dihydropterin <=> AMP + 6-Hydroxymethyl-7,8-dihydropterin diphosphate (R03503, EC 2.7.6.3). Catalysed by 2-amino-4-hydroxy-6-hydroxymethyldihydropteridine diphosphokinase: folK (JWV26_04990), folK (JWV26_07200).
6. From the product of step 4: 6-(Hydroxymethyl)-7,8-dihydropterin => Dihydropteroate. 6-(Hydroxymethyl)-7,8-dihydropterin + 4-Aminobenzoate <=> Dihydropteroate + H2O (R03066, EC 2.5.1.15). Catalysed by dihydropteroate synthase: folP (JWV26_05120).
7. From the product of step 5: 6-Hydroxymethyl-7,8-dihydropterin diphosphate => Dihydropteroate. 6-Hydroxymethyl-7,8-dihydropterin diphosphate + 4-Aminobenzoate <=> Diphosphate + Dihydropteroate (R03067, EC 2.5.1.15). Catalysed by dihydropteroate synthase: folP.
8. Dihydropteroate => Dihydrofolate. ATP + Dihydropteroate + L-Glutamate <=> ADP + Orthophosphate + Dihydrofolate (R02237, EC 6.3.2.12, 6.3.2.17). Catalysed by dihydrofolate synthase / folylpolyglutamate synthase: folC (JWV26_20430).
9. Dihydrofolate <=> Tetrahydrofolate. Tetrahydrofolate + NAD+ <=> Dihydrofolate + NADH + H+ (R00936, EC 1.5.1.3). Catalysed by dihydrofolate reductase: JWV26_08045. Alternatively: Tetrahydrofolate + NADP+ <=> Dihydrofolate + NADPH + H+ (R00939, EC 1.5.1.3). Catalysed by dihydrofolate reductase: JWV26_08045.

[Thiamine biosynthesis, prokaryotes, AIR (+ DXP/glycine) => TMP/TPP (module M00895, partly present)]
1. Sulfur-carrier protein => Adenylyl-[sulfur-carrier protein]. Reaction R07459. No gene is listed for this step.
2. Adenylyl-[sulfur-carrier protein] => Thiocarboxy-[sulfur-carrier protein]. [Enzyme]-S-sulfanylcysteine + Adenylyl-[sulfur-carrier protein] + Reduced acceptor <=> AMP + Thiocarboxy-[sulfur-carrier protein] + [Enzyme]-cysteine + Acceptor (R07461, EC 2.8.1.4). Catalysed by tRNA uracil 4-sulfurtransferase: thiI (JWV26_07725).
3. New starting compound: Glycine => Iminoglycine. Glycine + Oxygen <=> Iminoglycine + Hydrogen peroxide (R07463, EC 1.4.3.19). Catalysed by glycine oxidase: thiO (JWV26_15820).
4. 1-Deoxy-D-xylulose 5-phosphate + Iminoglycine + Thiocarboxy-[sulfur-carrier protein] => 2-[(2R,5Z)-2-Carboxy-4-methylthiazol-5(2H)-ylidene]ethyl phosphate. 1-Deoxy-D-xylulose 5-phosphate + Iminoglycine + Thiocarboxy-[sulfur-carrier protein] <=> 2-[(2R,5Z)-2-Carboxy-4-methylthiazol-5(2H)-ylidene]ethyl phosphate + Sulfur-carrier protein + 2 H2O (R10247, EC 2.8.1.10). Catalysed by thiazole synthase: JWV26_07860.
5. 2-[(2R,5Z)-2-Carboxy-4-methylthiazol-5(2H)-ylidene]ethyl phosphate => 2-(2-Carboxy-4-methylthiazol-5-yl)ethyl phosphate. Reaction R09977. No gene is listed for this step.
6. New starting compound: Aminoimidazole ribotide => 4-Amino-2-methyl-5-(phosphooxymethyl)pyrimidine. Aminoimidazole ribotide + S-Adenosyl-L-methionine <=> 4-Amino-2-methyl-5-(phosphooxymethyl)pyrimidine + 5'-Deoxyadenosine + L-Methionine + Formate + CO (R03472, EC 4.1.99.17). Catalysed by phosphomethylpyrimidine synthase: thiC (JWV26_13870).
7. 4-Amino-2-methyl-5-(phosphooxymethyl)pyrimidine => 4-Amino-5-hydroxymethyl-2-methylpyrimidine diphosphate. ATP + 4-Amino-2-methyl-5-(phosphooxymethyl)pyrimidine <=> ADP + 4-Amino-5-hydroxymethyl-2-methylpyrimidine diphosphate (R04509, EC 2.7.4.7). Catalysed by hydroxymethylpyrimidine/phosphomethylpyrimidine kinase: JWV26_05920.
8. 4-Amino-5-hydroxymethyl-2-methylpyrimidine diphosphate + 2-(2-Carboxy-4-methylthiazol-5-yl)ethyl phosphate => Thiamin monophosphate. 4-Amino-5-hydroxymethyl-2-methylpyrimidine diphosphate + 2-(2-Carboxy-4-methylthiazol-5-yl)ethyl phosphate <=> Thiamin monophosphate + Diphosphate + CO2 (R10712, EC 2.5.1.3). Catalysed by thiamine-phosphate pyrophosphorylase: JWV26_05925.
9. Thiamin monophosphate => Thiamin diphosphate. ATP + Thiamin monophosphate <=> ADP + Thiamin diphosphate (R00617, EC 2.7.4.16). Catalysed by thiamine-monophosphate kinase: thiL (JWV26_06545).

[De novo pyrimidine biosynthesis, glutamine (+ PRPP) => UMP (module M00051, partly present)]
1. L-Glutamine => Carbamoyl phosphate. 2 ATP + L-Glutamine + HCO3- + H2O <=> 2 ADP + Orthophosphate + L-Glutamate + Carbamoyl phosphate (R00575, EC 6.3.5.5). Catalysed by carbamoyl-phosphate synthase large subunit: JWV26_01095, carB (JWV26_05150); carbamoyl-phosphate synthase small subunit: carA (JWV26_05155).
2. Carbamoyl phosphate => N-Carbamoyl-L-aspartate. Carbamoyl phosphate + L-Aspartate <=> Orthophosphate + N-Carbamoyl-L-aspartate (R01397, EC 2.1.3.2). Catalysed by aspartate carbamoyltransferase catalytic subunit: JWV26_12715.
3. N-Carbamoyl-L-aspartate => (S)-Dihydroorotate. (S)-Dihydroorotate + H2O <=> N-Carbamoyl-L-aspartate (R01993, EC 3.5.2.3). Catalysed by dihydroorotase: JWV26_12710, pyrC (JWV26_17590), JWV26_24025.
4. (S)-Dihydroorotate => Orotate. (S)-Dihydroorotate + Quinone <=> Orotate + Hydroquinone (R01868, EC 1.3.5.2). Catalysed by dihydroorotate dehydrogenase: JWV26_02000.
5. Orotate + 5-Phospho-alpha-D-ribose 1-diphosphate => Orotidine 5'-phosphate. Orotidine 5'-phosphate + Diphosphate <=> Orotate + 5-Phospho-alpha-D-ribose 1-diphosphate (R01870, EC 2.4.2.10). Catalysed by orotate phosphoribosyltransferase: pyrE (JWV26_08915).
6. Orotidine 5'-phosphate => UMP. Orotidine 5'-phosphate <=> UMP + CO2 (R00965, EC 4.1.1.23). Catalysed by orotidine-5'-phosphate decarboxylase: pyrF (JWV26_20605).

[Pantothenate biosynthesis, valine/L-aspartate => pantothenate (module M00119, partly present)]
1. L-Valine <=> 3-Methyl-2-oxobutanoic acid. L-Valine + 2-Oxoglutarate <=> 3-Methyl-2-oxobutanoic acid + L-Glutamate (R01214, EC 2.6.1.42). Catalysed by branched-chain amino acid aminotransferase: JWV26_13715.
2. 3-Methyl-2-oxobutanoic acid => 2-Dehydropantoate. 5,10-Methylenetetrahydrofolate + 3-Methyl-2-oxobutanoic acid + H2O <=> Tetrahydrofolate + 2-Dehydropantoate (R01226, EC 2.1.2.11). Catalysed by 3-methyl-2-oxobutanoate hydroxymethyltransferase: panB (JWV26_04995).
3. 2-Dehydropantoate => (R)-Pantoate. (R)-Pantoate + NADP+ <=> 2-Dehydropantoate + NADPH + H+ (R02472, EC 1.1.1.169). Catalysed by 2-dehydropantoate 2-reductase: JWV26_15685, JWV26_22785.
4. New starting compound: L-Aspartate => beta-Alanine. Reaction R00489. No gene is listed for this step.
5. (R)-Pantoate + beta-Alanine => Pantothenate. ATP + (R)-Pantoate + beta-Alanine <=> AMP + Diphosphate + Pantothenate (R02473, EC 6.3.2.1). Catalysed by pantoate--beta-alanine ligase: JWV26_05000.

[C1-unit interconversion, prokaryotes (module M00140, partly present)]
1. Tetrahydrofolate => 5,10-Methylenetetrahydrofolate. 5,10-Methylenetetrahydrofolate + Glycine + H2O <=> Tetrahydrofolate + L-Serine (R00945, EC 2.1.2.1). Catalysed by glycine hydroxymethyltransferase: JWV26_07695, JWV26_14730, JWV26_17310.
2. 5,10-Methylenetetrahydrofolate <=> 5,10-Methenyltetrahydrofolate. 5,10-Methylenetetrahydrofolate + NADP+ <=> 5,10-Methenyltetrahydrofolate + NADPH (R01220, EC 1.5.1.5). Catalysed by methylenetetrahydrofolate dehydrogenase (NADP+) / methenyltetrahydrofolate cyclohydrolase: folD (JWV26_23350).
3. 5,10-Methenyltetrahydrofolate <=> 10-Formyltetrahydrofolate. 5,10-Methenyltetrahydrofolate + H2O <=> 10-Formyltetrahydrofolate + H+ (R01655, EC 3.5.4.9). Catalysed by methylenetetrahydrofolate dehydrogenase (NADP+) / methenyltetrahydrofolate cyclohydrolase: folD.
4. 10-Formyltetrahydrofolate => Tetrahydrofolate. Reaction R00943. No gene is listed for this step.

[Further reactions]
  1,4-Dihydroxy-2-naphthoyl-CoA => 1,4-Dihydroxy-2-naphthoate. 1,4-Dihydroxy-2-naphthoyl-CoA + H2O <=> 1,4-Dihydroxy-2-naphthoate + CoA (R07262, EC 3.1.2.28). Catalysed by 1,4-dihydroxy-2-naphthoyl-CoA hydrolase: JWV26_21305.
  Demethylmenaquinol => Menaquinol. Demethylmenaquinol + S-Adenosyl-L-methionine <=> Menaquinol + S-Adenosyl-L-homocysteine (R09736, EC 2.1.1.163). Catalysed by demethylmenaquinone methyltransferase / 2-methoxy-6-polyprenyl-1,4-benzoquinol methylase: ubiE.
  Coproporphyrin III => Fe-coproporphyrin III. Fe-coproporphyrin III + 2 H+ <=> Coproporphyrin III + Fe2+ (R11329, EC 4.99.1.9). Catalysed by protoporphyrin/coproporphyrin ferrochelatase: hemH.
  D-Glucose 1-phosphate => UDP-glucose. UTP + D-Glucose 1-phosphate <=> Diphosphate + UDP-glucose (R00289, EC 2.7.7.9). Catalysed by UTP--glucose-1-phosphate uridylyltransferase: galU (JWV26_22430), galU (JWV26_22455).
  UDP-glucose => UDP-glucuronate. UDP-glucose + H2O + 2 NAD+ <=> UDP-glucuronate + 2 NADH + 2 H+ (R00286, EC 1.1.1.22). Catalysed by UDPglucose 6-dehydrogenase: JWV26_01140, JWV26_20190, JWV26_22460.
  L-Gulonate => L-Gulono-1,4-lactone. L-Gulono-1,4-lactone + H2O <=> L-Gulonate (R02933, EC 3.1.1.17). Catalysed by gluconolactonase: JWV26_02860.
  8-Amino-7-(carboxyamino)nonanoate => Dethiobiotin. 8-Amino-7-(carboxyamino)nonanoate + ATP <=> Dethiobiotin + ADP + Orthophosphate (R12934, EC 6.3.3.3). Catalysed by dethiobiotin synthetase: bioD.
  Chorismate => 4-Amino-4-deoxychorismate. Chorismate + L-Glutamine <=> 4-Amino-4-deoxychorismate + L-Glutamate (R01716, EC 2.6.1.85). Catalysed by para-aminobenzoate synthetase component I: pabB (JWV26_22755).
  4-Amino-4-deoxychorismate => 4-Aminobenzoate. 4-Amino-4-deoxychorismate <=> 4-Aminobenzoate + Pyruvate (R05553, EC 4.1.3.38). Catalysed by 4-amino-4-deoxychorismate lyase: pabC (JWV26_18815).
  Phylloquinone => Phylloquinol. Phylloquinone + NADH + H+ <=> Phylloquinol + NAD+ (R03816, EC 1.6.5.2). Catalysed by NAD(P)H dehydrogenase (quinone): JWV26_19330; NAD(P)H dehydrogenase (quinone): wrbA (JWV26_01880).
  Heme => Heme O. Heme + H2O + trans,trans-Farnesyl diphosphate <=> Heme O + Diphosphate (R07411, EC 2.5.1.141). Catalysed by heme o synthase: JWV26_10975, cyoE (JWV26_18220).
  Heme O => Heme A. Heme O + H2O + 2 Acceptor <=> Heme A + 2 Reduced acceptor (R07412, EC 1.17.99.9). Catalysed by heme a synthase: JWV26_10970.
  GTP => 7,8-Dihydroneopterin 3'-triphosphate. GTP + H2O <=> 7,8-Dihydroneopterin 3'-triphosphate + Formate (R00424, EC 3.5.4.16). Catalysed by GTP cyclohydrolase IA: folE (JWV26_00640), folE (JWV26_03540); GTP cyclohydrolase IB: JWV26_09635.
  7,8-Dihydroneopterin 3'-triphosphate => 6-Pyruvoyltetrahydropterin. 7,8-Dihydroneopterin 3'-triphosphate <=> 6-Pyruvoyltetrahydropterin + Triphosphate (R04286, EC 4.2.3.12). Catalysed by 6-pyruvoyltetrahydropterin/6-carboxytetrahydropterin synthase: queD (JWV26_23745).
  4-Methyl-5-(2-phosphooxyethyl)thiazole + 4-Amino-5-hydroxymethyl-2-methylpyrimidine diphosphate => Thiamin monophosphate. 4-Amino-5-hydroxymethyl-2-methylpyrimidine diphosphate + 4-Methyl-5-(2-phosphooxyethyl)thiazole <=> Diphosphate + Thiamin monophosphate (R03223, EC 2.5.1.3). Catalysed by thiamine-phosphate pyrophosphorylase: JWV26_05925.
  Menaquinone => Menaquinol. Menaquinone + H+ + NADH <=> Menaquinol + NAD+ (R02964, EC 1.6.5.2). Catalysed by NAD(P)H dehydrogenase (quinone): JWV26_19330; NAD(P)H dehydrogenase (quinone): wrbA.
  NAD+ => NADP+. ATP + NAD+ <=> ADP + NADP+ (R00104, EC 2.7.1.23). Catalysed by NAD+ kinase: JWV26_01610.
  Dihydrofolate <=> Folate. Dihydrofolate + NAD+ <=> Folate + NADH + H+ (R02235, EC 1.5.1.3). Catalysed by dihydrofolate reductase: JWV26_08045.
  Folate => Tetrahydrofolate. Tetrahydrofolate + 2 NAD+ <=> Folate + 2 NADH + 2 H+ (R00937, EC 1.5.1.3). Catalysed by dihydrofolate reductase: JWV26_08045.
  Tetrahydrofolate <=> THF-L-glutamate. ATP + Tetrahydrofolate + L-Glutamate <=> ADP + Orthophosphate + THF-L-glutamate (R00942, EC 6.3.2.17). Catalysed by dihydrofolate synthase / folylpolyglutamate synthase: folC.
  Folate => Tetrahydrofolate. Tetrahydrofolate + 2 NADP+ <=> Folate + 2 NADPH + 2 H+ (R00940, EC 1.5.1.3). Catalysed by dihydrofolate reductase: JWV26_08045.
  Dihydrofolate <=> Folate. Dihydrofolate + NADP+ <=> Folate + NADPH + H+ (R02236, EC 1.5.1.3). Catalysed by dihydrofolate reductase: JWV26_08045.
  4-Amino-5-hydroxymethyl-2-methylpyrimidine => 4-Amino-2-methyl-5-(phosphooxymethyl)pyrimidine. ATP + 4-Amino-5-hydroxymethyl-2-methylpyrimidine <=> ADP + 4-Amino-2-methyl-5-(phosphooxymethyl)pyrimidine (R03471, EC 2.7.1.49). Catalysed by hydroxymethylpyrimidine/phosphomethylpyrimidine kinase: JWV26_05920.
  Enzyme N6-(dihydrolipoyl)lysine <=> Enzyme N6-(lipoyl)lysine. Enzyme N6-(dihydrolipoyl)lysine + NAD+ <=> Enzyme N6-(lipoyl)lysine + NADH + H+ (R07618, EC 1.8.1.4). Catalysed by dihydrolipoyl dehydrogenase: lpdA (JWV26_16240), lpdA (JWV26_23035).
  Pyridoxal <=> Pyridoxal phosphate. ATP + Pyridoxal <=> ADP + Pyridoxal phosphate (R00174, EC 2.7.1.35). Catalysed by pyridoxine kinase: pdxY (JWV26_23585).
  L-Methionine => S-Adenosyl-L-methionine. Orthophosphate + Diphosphate + S-Adenosyl-L-methionine <=> ATP + L-Methionine + H2O (R00177, EC 2.5.1.6). Catalysed by S-adenosylmethionine synthetase: JWV26_12895.
  Nicotinamide => Nicotinate. Nicotinamide + H2O <=> Nicotinate + Ammonia (R01268, EC 3.5.1.19). Catalysed by nicotinamidase/pyrazinamidase: JWV26_17690.
  Nicotinate => Nicotinate D-ribonucleotide. Nicotinate D-ribonucleotide + Diphosphate + ADP + Orthophosphate <=> Nicotinate + 5-Phospho-alpha-D-ribose 1-diphosphate + ATP + H2O + H+ (R01724, EC 6.3.4.21). Catalysed by nicotinate phosphoribosyltransferase: pncB (JWV26_17685).
  Cob(I)alamin => Cobamide coenzyme. ATP + Cob(I)alamin <=> Triphosphate + Cobamide coenzyme (R01492, EC 2.5.1.17). Catalysed by cob(I)alamin adenosyltransferase: JWV26_15675; cob(I)alamin adenosyltransferase: cobO.
  Pyridoxine <=> Pyridoxine phosphate. ATP + Pyridoxine <=> ADP + Pyridoxine phosphate (R01909, EC 2.7.1.35). Catalysed by pyridoxine kinase: pdxY.
  3-(4-Hydroxyphenyl)pyruvate => Homogentisate. 3-(4-Hydroxyphenyl)pyruvate + Oxygen <=> Homogentisate + CO2 (R02521, EC 1.13.11.27). Catalysed by 4-hydroxyphenylpyruvate dioxygenase: hppD (JWV26_19385).
  L-Cysteine => [Enzyme]-S-sulfanylcysteine. [Enzyme]-cysteine + L-Cysteine <=> [Enzyme]-S-sulfanylcysteine + L-Alanine (R07460, EC 2.8.1.7). Catalysed by cysteine desulfurase: JWV26_04345.
  Reduced FMN => Dimethylbenzimidazole. Reduced FMN + Oxygen <=> Dimethylbenzimidazole + D-Erythrose 4-phosphate + H2O (R09083, EC 1.13.11.79). Catalysed by 5,6-dimethylbenzimidazole synthase: bluB (JWV26_19595).
  7,8-Dihydrobiopterin => Tetrahydrobiopterin. Tetrahydrobiopterin + NADP+ <=> 7,8-Dihydrobiopterin + NADPH + H+ (R11765, EC 1.5.1.3). Catalysed by dihydrofolate reductase: JWV26_08045.
  THF-polyglutamate <=> THF-polyglutamate. ATP + THF-polyglutamate(n) + L-Glutamate <=> ADP + Orthophosphate + THF-polyglutamate(n+1) (R04241, EC 6.3.2.17). Catalysed by dihydrofolate synthase / folylpolyglutamate synthase: folC.

[Modules complete in this genome]
  Riboflavin biosynthesis, plants and bacteria, GTP => riboflavin/FMN/FAD (M00125)
  Adenine ribonucleotide biosynthesis, IMP => ADP,ATP (M00049)
  Pyrimidine ribonucleotide biosynthesis, UMP => UDP/UTP,CDP/CTP (M00052)
  NAD biosynthesis, aspartate => quinolinate => NAD (M00115)
  Ubiquinone biosynthesis, prokaryotes, chorismate (+ polyprenyl-PP) => ubiquinol (M00117)
  Glutathione biosynthesis, glutamate => glutathione (M00118)
  Coenzyme A biosynthesis, pantothenate => CoA (M00120)
  Heme biosynthesis, plants and bacteria, glutamate => heme (M00121)
  Cobalamin biosynthesis, cobyrinate a,c-diamide => cobalamin (M00122)
  Biotin biosynthesis, pimeloyl-ACP/CoA => biotin (M00123)
  Pyridoxal phosphate biosynthesis, erythrose-4P => pyridoxal-P (M00124)
  Pimeloyl-ACP biosynthesis, BioC-BioH pathway, malonyl-ACP => pimeloyl-ACP (M00572)
  Siroheme biosynthesis, glutamyl-tRNA => siroheme (M00846)
  Lipoic acid biosynthesis, plants and bacteria, octanoyl-ACP => dihydrolipoyl-E2/H (M00881)
  Molybdenum cofactor biosynthesis, GTP => molybdenum cofactor (M00880)
